AGORA2 Escherichia coli IHE3034: Folate metabolism
Organism: Escherichia coli IHE3034
29 reactions and 32 genes.

1. 4-amino-4-deoxychorismate synthase (ADCS), EC 2.6.1.85
   chorismate + L-glutamine => 4-amino-4-deoxychorismate + L-glutamate  (cytosol)
   Genes: 714962.3.1966_22.peg or 714962.3.3812_21.peg
   MetaNetX MNXR30623

2. 4-aminobenzoate synthase (ADCL), EC 4.1.3.38
   4-amino-4-deoxychorismate => 4-Aminobenzoate + H+ + Pyruvate  (cytosol)
   Genes: 714962.3.1226.peg
   MetaNetX MNXR467

3. dihydropteroate synthase (DHPS), EC 2.5.1.15
   2-Amino-4-hydroxy-6-hydroxymethyl-7,8-dihydropteridine + 4-Aminobenzoate => Dihydropteroate + H2O  (cytosol)
   Genes: (WP_000764750.1 or ECOK1_RS18650) or WP_000445244.1
   MetaNetX MNXR1587

4. dihydrofolate synthase (DHFS), EC 6.3.2.12
   ATP + Dihydropteroate + L-glutamate => ADP + 7,8-Dihydrofolate + H+ + phosphate  (cytosol)
   Genes: 714962.3.2598_11_19.peg
   MetaNetX MNXR32670

5. dihydrofolate reductase (DHFOR2), EC 1.5.1.3
   7,8-Dihydrofolate + NADP+ <=> Folate + NADPH  (cytosol)
   Genes: ECOK1_RS08980 or (WP_000624375.1 or ECOK1_RS00270)
   MetaNetX MNXR2269

6. Dihydrofolate Reductase (DHFR), EC 1.5.1.3
   7,8-Dihydrofolate + H+ + NADPH <=> NADP+ + 5,6,7,8-Tetrahydrofolate  (cytosol)
   Genes: 714962.3.51_12.peg
   Rhea 15012; KEGG R00939; MetaNetX MNXR97401

7. 5-Formyltetrahydrofolate:L-glutamate N-formiminotransferase (5MTHFGLUNFT)
   5-formyltetrahydrofolate(2-) + L-glutamate <=> H+ + N-Formyl-L-glutamate + 5,6,7,8-Tetrahydrofolate  (cytosol)
   Genes: ECOK1_RS19220 or WP_000004421.1

8. TetrahydrofolateL-glutamate gamma-ligase (ADP-forming) (FPGS_tm), EC 6.3.2.17
   ATP + L-glutamate + 5,6,7,8-Tetrahydrofolate => ADP + H+ + phosphate + Tetrahydrofolyl-[Glu](2)  (cytosol)
   Genes: 714962.3.2598_11_19.peg
   MetaNetX MNXR82872

9. Glutamate formiminotransferase (EC 2.1.2.5) @ Glutamate formyltransferase (GLUFORT)
   5-Formiminotetrahydrofolate + L-glutamate <=> N-Formimidoyl-L-glutamate + H+ + 5,6,7,8-Tetrahydrofolate  (cytosol)
   Genes: ECOK1_RS19220 or WP_000004421.1
   MetaNetX MNXR32839

10. Glycine Cleavage System (GLYCL), EC 2.1.2.10
   Glycine + NAD+ + 5,6,7,8-Tetrahydrofolate => CO2 + 5,10-Methylenetetrahydrofolate + NADH + Ammonium  (cytosol)
   Genes: ECOK1_RS14590 or WP_001028626.1
   MetaNetX MNXR83036

11. methylenetetrahydrofolate reductase NADPH2 (METFR), EC 1.5.1.20
   5-Methyltetrahydrofolate + NADP+ <=> 2 H+ + 5,10-Methylenetetrahydrofolate + NADPH  (cytosol)
   Genes: WP_000007515.1 or ECOK1_RS22800
   MetaNetX MNXR3645

12. Methylenetetrahydrofolate Dehydrogenase (NADP) (MTHFD), EC 1.5.1.5
   5,10-Methylenetetrahydrofolate + NADP+ <=> 5,10-Methenyltetrahydrofolate + NADPH  (cytosol)
   Genes: ECOK1_RS02640 and ECOK1_RS02640
   Rhea 22815; KEGG R01220; MetaNetX MNXR101749

13. aminomethyltransferase (FOMETR)
   5-formyltetrahydrofolate(2-) + H+ <=> H2O + 5,10-Methenyltetrahydrofolate  (cytosol)
   Genes: ECOK1_RS14590 or WP_001028626.1
   MetaNetX MNXR2272

14. Methenyltetrahydrofolate Cyclohydrolase (MTHFC), EC 3.5.4.9
   H2O + 5,10-Methenyltetrahydrofolate <=> 10-Formyltetrahydrofolate + H+  (cytosol)
   Genes: ECOK1_RS02640 and ECOK1_RS02640
   Rhea 23703; KEGG R01655; MetaNetX MNXR101748

15. Folylpolyglutamate Synthetase (10Fthf) (FPGS7), EC 6.3.2.17
   10-Formyltetrahydrofolate + ATP + 4 L-glutamate => 10-formyltetrahydrofolate-[Glu](5) + ADP + 3 H2O + H+ + phosphate  (cytosol)
   Genes: ECOK1_RS13275 and ECOK1_RS13275
   MetaNetX MNXR81305

16. formyltetrahydrofolate deformylase (FTHFD), EC 3.5.1.10
   10-Formyltetrahydrofolate + H2O => Formate + H+ + 5,6,7,8-Tetrahydrofolate  (cytosol)
   Genes: WP_000555849.1 or ECOK1_RS07205
   MetaNetX MNXR2317

17. rxn03005 (THFHL)
   N2-Formyl-N1-(5-phospho-D-ribosyl)glycinamide + 2 H+ + 5,6,7,8-Tetrahydrofolate <=> N1-(5-Phospho-D-ribosyl)glycinamide + H2O + 5,10-Methenyltetrahydrofolate  (cytosol)
   Genes: WP_001028626.1 or ECOK1_RS14590

18. dihydropteroate synthase (FOLD3), EC 2.5.1.15
   2-Amino-4-hydroxy-6-hydroxymethyl-7,8-dihydropteridine diphosphate + 4-Aminobenzoate => Dihydropteroate + Diphosphate  (cytosol)
   Genes: 714962.3.3633.peg
   MetaNetX MNXR69004

19. alkaline phosphatase (Dihydroneopterin) (AKP1), EC 3.1.3.1
   7,8-dihydroneopterin 3-triphosphate(4-) + 3 H2O => Dihydroneopterin + 2 H+ + 3 phosphate  (cytosol)
   Genes: ECOK1_RS01895 or WP_000814404.1
   MetaNetX MNXR603

20. dihydroneopterin aldolase (DHNPA), EC 4.1.2.25
   Dihydroneopterin => 2-Amino-4-hydroxy-6-hydroxymethyl-7,8-dihydropteridine + glycolaldehyde  (cytosol)
   Genes: 714962.3.3525_7.peg
   MetaNetX MNXR1567

21. 2-amino-4-hydroxy-6-hydroxymethyldihydropteridine diphosphokinase (HPPK), EC 2.7.6.3
   2-Amino-4-hydroxy-6-hydroxymethyl-7,8-dihydropteridine + ATP => 2-Amino-4-hydroxy-6-hydroxymethyl-7,8-dihydropteridine diphosphate + AMP + H+  (cytosol)
   Genes: 714962.3.151.peg
   MetaNetX MNXR55638

22. Meso-diaminopimelate D-dehydrogenase (DAPMDH), EC 1.4.1.16
   meso-2,6-Diaminoheptanedioate + H2O + NADP+ <=> H+ + L-2-Amino-6-oxopimelate + NADPH + Ammonium  (cytosol)
   Genes: 714962.3.3277.peg
   MetaNetX MNXR93769

23. Dihydroneopterin triphosphate pyrophosphatase (DNTPPA), EC 3.6.1.-
   7,8-dihydroneopterin 3-triphosphate(4-) + H2O => Dihydroneopterin monophosphate + H+ + Diphosphate  (cytosol)
   MetaNetX MNXR1717

24. Dihydroneopterin monophosphate dephosphorylase (DNMPPA), EC 3.6.1.-
   Dihydroneopterin monophosphate + H2O => Dihydroneopterin + phosphate  (cytosol)
   MetaNetX MNXR1716

25. 5-Formethyltetrahydrofolate Cyclo-Ligase (FTHFCL), EC 6.3.3.2
   5-formyltetrahydrofolate(2-) + ATP => ADP + 5,10-Methenyltetrahydrofolate + phosphate  (cytosol)
   Genes: ECOK1_RS17130 or WP_000192752.1
   Rhea 10491; KEGG R02301; MetaNetX MNXR99668

26. GTP 7, 8-8, 9-Dihydrolase (r0120), EC 3.5.4.16
   GTP + H2O => Formamidopyrimidine nucleoside triphosphate  (cytosol)
   Genes: ECOK1_RS12455 or (WP_001065732.1 or ECOK1_RS21285)
   MetaNetX MNXR2834

27. Formamidopyrimidine Nucleoside Triphosphate 7, 8-8, 9-Dihydrolase (r0775), EC 3.5.4.16
   Formamidopyrimidine nucleoside triphosphate + H2O => 2,5-Diaminopyrimidine nucleoside triphosphate + Formate + H+  (cytosol)
   Genes: ECOK1_RS12455 or (WP_001065732.1 or ECOK1_RS21285)
   MetaNetX MNXR85297

28. GTP 7, 8-8, 9-Dihydrolase (r0777), EC 3.5.4.16
   2,5-Diaminopyrimidine nucleoside triphosphate => 2,5-Diamino-6-(5-triphosphoryl-3,4-trihydroxy-2-oxopentyl)- amino-4-oxopyrimidine  (cytosol)
   Genes: ECOK1_RS12455 or (ECOK1_RS21285 or WP_001065732.1)
   MetaNetX MNXR74388

29. 2-Amino-4-Hydroxy-6- (Erythro-1, 2, 3-Trihydroxypropyl) Dihydropteridine Triphosphate 7, 8-8, 9-Dihydrolase (r0708), EC 3.5.4.16
   7,8-dihydroneopterin 3-triphosphate(4-) + H2O => 2,5-Diamino-6-(5-triphosphoryl-3,4-trihydroxy-2-oxopentyl)- amino-4-oxopyrimidine  (cytosol)
   Genes: ECOK1_RS12455 or (ECOK1_RS21285 or WP_001065732.1)
   MetaNetX MNXR74304

Genes: ECOK1_RS19220, WP_000004421.1, 714962.3.1226.peg, 714962.3.1966_22.peg, 714962.3.3812_21.peg, ECOK1_RS01895, WP_000814404.1, 714962.3.3277.peg, ECOK1_RS08980, WP_000624375.1, ECOK1_RS00270, 714962.3.51_12.peg, 714962.3.2598_11_19.peg, 714962.3.3525_7.peg, WP_000764750.1, ECOK1_RS18650, WP_000445244.1, 714962.3.3633.peg, ECOK1_RS14590, WP_001028626.1, ECOK1_RS13275, ECOK1_RS17130, WP_000192752.1, WP_000555849.1, ECOK1_RS07205, 714962.3.151.peg, WP_000007515.1, ECOK1_RS22800, ECOK1_RS02640, ECOK1_RS12455, WP_001065732.1, ECOK1_RS21285